KBase model GCF_001553935.1: beta-Alanine metabolism
Organism: Actinomyces oris
4 reactions and 4 genes.
The model file names no subsystems; reactions are grouped by the subsystem or pathway that their identifiers have in BiGG, VMH, KEGG or MetaCyc, so a group may be only a fragment of its pathway.

reaction | equation | compartment | EC | gene rule | PMID
3-Oxopropanoate:NAD+ oxidoreductase (decarboxylating, CoA-acetylating) | NAD + CoA + 3-Oxopropanoate <=> NADH + CO2 + Acetyl-CoA | cytosol | 1.2.1.18, 1.2.1.27 | AXE84_RS01640 | -
L-aspartate 1-carboxy-lyase (beta-alanine-forming) | L-Aspartate + H+ => CO2 + beta-Alanine | cytosol | 4.1.1.11, 4.1.1.15 | AXE84_RS02635 | -
3-aminopropanal:NAD+ oxidoreductase | NADH + 2 H+ + beta-Alanine <=> H2O + NAD + 3-Aminopropanal | cytosol | 1.2.1.-, 1.2.1.19, 1.2.1.3 | AXE84_RS02545 | -
(R)-Pantoate:beta-alanine ligase (AMP-forming) | ATP + beta-Alanine + Pantoate => PPi + AMP + 2 H+ + PAN | cytosol | 6.3.2.1 | AXE84_RS02640 | -

Genes: AXE84_RS01640, AXE84_RS02635, AXE84_RS02545, AXE84_RS02640